Achromobacter xylosoxidans GCA_016403305.1 (cristalzucsd/Achromobacter_xylosoxidans): Histidine metabolism
Organism: Achromobacter xylosoxidans
14 reactions and 18 genes.
The model file names no subsystems; reactions are grouped by the subsystem or pathway that their identifiers have in BiGG, VMH, KEGG or MetaCyc, so a group may be only a fragment of its pathway.

reaction | equation | compartment | EC | gene rule | PMID
PRPPS: Phosphoribosylpyrophosphate synthetase | Alpha-D-Ribose 5-phosphate + ATP <=> H+ + 5-Phospho-alpha-D-ribose 1-diphosphate + AMP | cytoplasm | 2.7.6.1 | G_QQE54703__46__1 | -
ATPPRT: ATP phosphoribosyltransferase | ATP + 5-Phospho-alpha-D-ribose 1-diphosphate => 1-(5-Phosphoribosyl)-ATP + Diphosphate | cytoplasm | 2.4.2.17 | G_QQE55637__46__1 and G_QQE57560__46__1 | -
PRATPP: Phosphoribosyl-ATP pyrophosphatase | 1-(5-Phosphoribosyl)-ATP + H2O => 1-(5-Phosphoribosyl)-AMP + H+ + Diphosphate | cytoplasm | 3.6.1.31 | G_QQE55629__46__1 | -
PRAMPC: Phosphoribosyl-AMP cyclohydrolase | 1-(5-Phosphoribosyl)-AMP + H2O => 1-(5-Phosphoribosyl)-5-[(5-phosphoribosylamino)methylideneamino]imidazole-4-carboxamide | cytoplasm | 3.5.4.19 | G_QQE55630__46__1 | -
PRMICI: 1-(5-phosphoribosyl)-5-[(5-phosphoribosylamino)methylideneamino)imidazole-4-carboxamide isomerase | 1-(5-Phosphoribosyl)-5-[(5-phosphoribosylamino)methylideneamino]imidazole-4-carboxamide <=> 5-[(5-phospho-1-deoxyribulos-1-ylamino)methylideneamino]-1-(5-phosphoribosyl)imidazole-4-carboxamide | cytoplasm | 5.3.1.16 | G_QQE55632__46__1 | -
IG3PS: Imidazole-glycerol-3-phosphate synthase | L-Glutamine + 5-[(5-phospho-1-deoxyribulos-1-ylamino)methylideneamino]-1-(5-phosphoribosyl)imidazole-4-carboxamide => H+ + 5-Amino-1-(5-Phospho-D-ribosyl)imidazole-4-carboxamide + D-erythro-1-(Imidazol-4-yl)glycerol 3-phosphate + L-Glutamate | cytoplasm | 4.1.3.-, 2.4.2.- | G_QQE55633__46__1 and G_QQE55631__46__1 | -
IGPDH: Imidazoleglycerol-phosphate dehydratase | D-erythro-1-(Imidazol-4-yl)glycerol 3-phosphate => 3-(Imidazol-4-yl)-2-oxopropyl phosphate + H2O | cytoplasm | 4.2.1.19 | G_QQE55634__46__1 | -
HSTPT: Histidinol-phosphate transaminase | L-Glutamate + 3-(Imidazol-4-yl)-2-oxopropyl phosphate => 2-Oxoglutarate + L-Histidinol phosphate | cytoplasm | 2.6.1.9 | G_QQE55635__46__1 or G_QQE57555__46__1 | -
HISTP: Histidinol-phosphatase | L-Histidinol phosphate + H2O => Phosphate + L-Histidinol | cytoplasm | 3.1.3.15 | G_QQE56334__46__1 or G_QQE55410__46__1 | -
HISTD: Histidinol dehydrogenase | 2 NAD+ + H2O + L-Histidinol => 3 H+ + L-Histidine + 2 NADH | cytoplasm | 1.1.1.23 | G_QQE55636__46__1 | -
HISDr: Histidase r | L-Histidine => Ammonium + Urocanate | cytoplasm | 4.3.1.3 | G_QQE55727__46__1 | -
URCN: Urocanase | H2O + Urocanate => 4-Imidazolone-5-propanoate | cytoplasm | 4.2.1.49 | G_QQE55725__46__1 | -
4IZ5PPH: 4 Imidazolone 5 propanoate propionase | H2O + 4-Imidazolone-5-propanoate => N-Formimino-L-glutamate | cytoplasm | - | G_QQE55728__46__1 | -
NFLGLNH: N Formimino L glutamate formiminohydrolase | H2O + N-Formimino-L-glutamate => L-Glutamate + Formamide | cytoplasm | - | G_QQE58124__46__1 | -